AGORA2 Staphylococcus aureus PPUKM 261 2009: Inositol phosphate metabolism
Organism: Staphylococcus aureus PPUKM 261 2009
3 reactions and 1 gene.

1. Myo-Inositol 1-Phosphatase, EC 3.1.3.25
   H2O + 1D-myo-inositol 1-phosphate(2-) => myo-inositol + phosphate  (cytosol)
   Genes: C766_RS0105440

2. Myo-Inositol 3-Phosphatase, EC 3.1.3.25
   H2O + 1D-myo-inositol 3-phosphate(2-) => myo-inositol + phosphate  (cytosol)
   Genes: C766_RS0105440

3. Myo-Inositol 4-Phosphatase, EC 3.1.3.25
   H2O + 1D-myo-inositol 4-phosphate(2-) => myo-inositol + phosphate  (cytosol)
   Genes: C766_RS0105440